Lysine biosynthesis in Lactococcus garvieae (strain ATCC 49156 / DSM 6783 / NCIMB 13208 / YT-3)
Subsystem of Path2Models BMID000000141281, a genome-scale metabolic model of Lactococcus garvieae (strain ATCC 49156 / DSM 6783 / NCIMB 13208 / YT-3). It holds 3 reactions and 5 genes.
The model assigns no subsystems; reactions are grouped by the KEGG pathway of their KEGG reaction, so a group may be only a fragment of its pathway. Arrows are two-way because the pipeline did not curate directions.

- H(+) + UDP-N-acetylmuramoyl-L-alanyl-D-glutamyl-6-carboxy-L-lysyl-D-alanyl-D-alanine + ADP + phosphate <-> UDP-N-acetylmuramoyl-L-alanyl-D-gamma-glutamyl-meso-2,6-diaminoheptanedioate(4-) + ATP + D-alanyl-D-alanine in the intracellular. UDP-N-acetylmuramoyl-L-alanyl-D-glutamyl-meso-2,6-diaminoheptanedioate:D-alanyl-D-alanine ligase(ADP-forming) (EC 6.3.2.10, 6.3.2.15), encoded by LCGT_0215 or MetaCyc_GH14_225_MONOMER.
- H(+) + UDP-N-acetylmuramoyl-L-alanyl-D-gamma-glutamyl-meso-2,6-diaminoheptanedioate(4-) + ADP + phosphate <-> ATP + meso-2,6-diaminopimelic acid dizwitterion + UDP-N-acetylmuramoyl-L-alanyl-D-glutamate(4-) in the intracellular. UDP-N-acetylmuramoyl-L-alanyl-D-glutamate:(L)-meso-2,6-diaminoheptanedioate gamma-ligase (ADP-forming) (EC 6.3.2.13), encoded by LCGT_0818 or MetaCyc_GH14_396_MONOMER.
- succinate(2-) + (2S,6S)-2,6-diaminopimelic acid dizwitterion <-> N-(3-carboxylatopropionyl)-LL-2,6-diaminopimelate(2-) + H2O in the intracellular. N-Succinyl-LL-2,6-diaminoheptanedioate amidohydrolase (EC 3.5.1.18), encoded by LCGT_0842.